Alternate Carbon and Nitrogen source, Hydroxy proline metabolism in an organism or community that the file does not name
Subsystem of universe_cyanobacteria (cdanielmachado/carveme), a genome-scale metabolic model of an organism or community that the file does not name. It holds 3 reactions.
The model file names no subsystems; reactions are grouped by the subsystem or pathway that their identifiers have in BiGG, VMH, KEGG or MetaCyc, so a group may be only a fragment of its pathway.

1. 4 hydroxyproline epimerase
   Trans 4 Hydroxy L proline <=> Cis 4 Hydroxy D proline  (cytosol)

2. Cis 4 hydroxy D proline oxidase
   Cis 4 Hydroxy D proline + 2 Ferricytochrome c C42H52FeN8O6S2 => 1 pyrroline 4 hydroxy 2 carboxylate + 2 Ferrocytochrome c C42H53FeN8O6S2 + H+  (cytosol)

3. 1 Pyrroline 4 hydroxy 2 carboxylate aminohydrolase  decyclizing
   1 pyrroline 4 hydroxy 2 carboxylate + H2O + H+ => 2 5 Dioxopentanoate + Ammonium  (cytosol)